Transport, extracellular in Parasutterella excrementihominis YIT 11859
Subsystem of EMBL GEMs Parasutterella excrementihominis YIT 11859, a genome-scale metabolic model of Parasutterella excrementihominis YIT 11859. It holds 38 reactions and 23 genes.
The model file names no subsystems; reactions are grouped by the subsystem or pathway that their identifiers have in BiGG, VMH, KEGG or MetaCyc, so a group may be only a fragment of its pathway.

- Acetaldehyde [extracellular space] <-> Acetaldehyde [cytosol]. Acetaldehyde reversible transport, spontaneous (no gene).
- L-Alanine [extracellular space] + H+ [extracellular space] <-> L-Alanine [cytosol] + H+ [cytosol]. L alanine reversible transport via proton symport, encoded by HMPREF9439_RS03165 or HMPREF9439_RS10205.
- L-Arginine [extracellular space] + H+ [extracellular space] -> L-Arginine [cytosol] + H+ [cytosol]. L arganine reversible transport via proton symport, encoded by HMPREF9439_RS08295.
- L-Aspartate [extracellular space] + 2 H+ [extracellular space] -> L-Aspartate [cytosol] + 2 H+ [cytosol]. Aspartate transport via proton symport (2 H), encoded by HMPREF9439_RS04045.
- L-Aspartate [extracellular space] + 3 H+ [extracellular space] -> L-Aspartate [cytosol] + 3 H+ [cytosol]. L-asparate transport via proton symport (3 H), encoded by HMPREF9439_RS03810 or HMPREF9439_RS02895.
- Benzoate [extracellular space] <-> Benzoate [cytosol]. Benzoate transport (diffusion), spontaneous (no gene).
- Choline [extracellular space] + H+ [extracellular space] <-> Choline [cytosol] + H+ [cytosol]. Choline transport via proton symport, no gene assigned.
- CO2 [extracellular space] <-> CO2 [cytosol]. CO2 transporter via diffusion, spontaneous (no gene).
- Ethanolamine [extracellular space] <-> Ethanolamine [cytosol]. Ethanolamine transport via diffusion  extracellular, no gene assigned.
- Fumarate [extracellular space] + 2 H+ [extracellular space] -> Fumarate [cytosol] + 2 H+ [cytosol]. Fumarate transport via proton symport (2 H), encoded by HMPREF9439_RS04045.
- Fumarate [extracellular space] + 3 H+ [extracellular space] -> Fumarate [cytosol] + 3 H+ [cytosol]. Fumarate transport via proton symport (3 H), encoded by HMPREF9439_RS03810 or dcuC or HMPREF9439_RS02895.
- Glycolate [extracellular space] + H+ [extracellular space] <-> Glycolate [cytosol] + H+ [cytosol]. Glycolate transport via proton symport, reversible, no gene assigned.
- Guanine [extracellular space] + H+ [extracellular space] -> Guanine [cytosol] + H+ [cytosol]. Guanine reversible transport via proton symport, encoded by HMPREF9439_RS07555 or HMPREF9439_RS04100.
- H2O [extracellular space] <-> H2O [cytosol]. H2O transport via diffusion, spontaneous (no gene).
- Hydrogen sulfide [extracellular space] <-> Hydrogen sulfide [cytosol]. H2St, spontaneous (no gene).
- H+ [extracellular space] + Hypoxanthine [extracellular space] -> H+ [cytosol] + Hypoxanthine [cytosol]. Hypoxanthine reversible transport via proton symport, encoded by HMPREF9439_RS07555 or HMPREF9439_RS04100.
- H+ [extracellular space] + Indole [extracellular space] <-> H+ [cytosol] + Indole [cytosol]. Indole transport via proton symport, reversible, no gene assigned.
- H+ [extracellular space] + Potassium [extracellular space] -> H+ [cytosol] + Potassium [cytosol]. Potassium reversible transport  via proton symport, encoded by HMPREF9439_RS01680 or HMPREF9439_RS04115 or (HMPREF9439_RS04115 and HMPREF9439_RS04120).
- 2 H+ [extracellular space] + L-Malate [extracellular space] -> 2 H+ [cytosol] + L-Malate [cytosol]. Malate transport via proton symport (2 H), encoded by HMPREF9439_RS04045.
- 2-Oxoglutarate [cytosol] + L-Malate [extracellular space] <-> L-Malate [cytosol] + 2-Oxoglutarate [extracellular space]. Alpha ketoglutaratemalate transporter, encoded by HMPREF9439_RS06565.
- 2-Oxoglutarate [extracellular space] + H+ [extracellular space] <-> 2-Oxoglutarate [cytosol] + H+ [cytosol]. 2 oxoglutarate reversible transport via symport, encoded by HMPREF9439_RS08165.
- 3 H+ [extracellular space] + L-Malate [extracellular space] -> 3 H+ [cytosol] + L-Malate [cytosol]. Malate transport via proton symport (3 H), encoded by HMPREF9439_RS03810 or HMPREF9439_RS02895.
- Sodium [cytosol] + H+ [extracellular space] -> H+ [cytosol] + Sodium [extracellular space]. Sodium proton antiporter  HNA is 11, encoded by WP_008864439.1 or HMPREF9439_RS11230.
- Ammonium [extracellular space] <-> Ammonium [cytosol]. Ammonia reversible transport, spontaneous (no gene).
- Nitric oxide [extracellular space] <-> Nitric oxide [cytosol]. NO transport (diffusion), no gene assigned.
- O2 [extracellular space] <-> O2 [cytosol]. O2 transport  diffusion, spontaneous (no gene).
- H+ [extracellular space] + Phosphate [extracellular space] <-> H+ [cytosol] + Phosphate [cytosol]. Phosphate reversible transport via symport, encoded by HMPREF9439_RS01345.
- Sodium [extracellular space] + (R)-Pantothenate [extracellular space] <-> Sodium [cytosol] + (R)-Pantothenate [cytosol]. Pantothenate sodium symporter, encoded by HMPREF9439_RS07510.
- Sodium [extracellular space] + L-Proline [extracellular space] -> Sodium [cytosol] + L-Proline [cytosol]. Na+/Proline-L symporter, encoded by putP.
- Ornithine [cytosol] + Putrescine [extracellular space] <-> Putrescine [cytosol] + Ornithine [extracellular space]. Putrescine/ornithine antiporter, encoded by potE.
- H+ [extracellular space] + Putrescine [extracellular space] -> H+ [cytosol] + Putrescine [cytosol]. Putrescine transport in via proton symport, reversible, encoded by potE.
- Pyridoxine [extracellular space] <-> Pyridoxine [cytosol]. Pyridoxine transport via diffusion, no gene assigned.
- Sodium [extracellular space] + L-Serine [extracellular space] -> Sodium [cytosol] + L-Serine [cytosol]. L-serine via sodium symport, encoded by sstT.
- 2 H+ [extracellular space] + Succinate [extracellular space] -> 2 H+ [cytosol] + Succinate [cytosol]. Succinate transport via proton symport (2 H), encoded by HMPREF9439_RS04045.
- H+ [extracellular space] + Succinate [extracellular space] <-> H+ [cytosol] + Succinate [cytosol]. Succinate transport via proton symport, encoded by HMPREF9439_RS03415 or HMPREF9439_RS08165 or HMPREF9439_RS09865.
- 3 H+ [extracellular space] + Succinate [extracellular space] -> 3 H+ [cytosol] + Succinate [cytosol]. Succintate transport via proton symport (3 H), encoded by HMPREF9439_RS03810 or HMPREF9439_RS02895.
- H+ [extracellular space] + Thiamin [extracellular space] -> H+ [cytosol] + Thiamin [cytosol]. Thiamine transport in via proton symport, no gene assigned.
- Sodium [extracellular space] + L-Threonine [extracellular space] -> Sodium [cytosol] + L-Threonine [cytosol]. L-threonine  via sodium symport, encoded by sstT.